Model Exported from COBRA Toolbox (lzh0321/dMORP-different-pH): 5. Amino acid metabolism (part 6 of 11)
Organism: an organism or community that the file does not name
1529 reactions and 554 genes.

670. GMP:pyrophosphate phosphoribosyltransferase
   Guanine [cytoplasm] + PRPP [cytoplasm] + 0.0527629 prot-A0A8B4BPT1 [unknownCompartment3] → GMP [cytoplasm] + PPi [cytoplasm]
   Genes: SAMN02745208_00285

671. Deoxyguanosine:orthophosphate ribosyltransferase (reversible)
   Guanine [cytoplasm] + deoxyribose-1-phosphate [cytoplasm] + 0.0447117 prot-A0A8B4BTH8 [unknownCompartment3] → Deoxyguanosine [cytoplasm] + Phosphate [cytoplasm]
   Genes: SAMN02745208_01178

672. guanosine:orthophosphate ribosyltransferase (reversible)
   Guanine [cytoplasm] + Ribose-1-phosphate [cytoplasm] + 0.0447117 prot-A0A8B4BTH8 [unknownCompartment3] → Guanosine [cytoplasm] + Phosphate [cytoplasm]
   Genes: SAMN02745208_01178

673. guanosine:orthophosphate ribosyltransferase
   Guanosine [cytoplasm] + Phosphate [cytoplasm] + 0.00806443 prot-A0A8B4BTH8 [unknownCompartment3] → Guanine [cytoplasm] + Ribose-1-phosphate [cytoplasm]
   Genes: SAMN02745208_01178

674. D-Ribose 1,5-phosphomutase (reversible)
   Ribose-1-phosphate [cytoplasm] + 0.0450202 prot-A0A8B4BTM1 [unknownCompartment3] → Ribose-5-phosphate [cytoplasm]
   Genes: SAMN02745208_01229

675. D-Ribose 1,5-phosphomutase
   Ribose-5-phosphate [cytoplasm] + 0.0450202 prot-A0A8B4BTM1 [unknownCompartment3] → Ribose-1-phosphate [cytoplasm]
   Genes: SAMN02745208_01229

676. D-Ribose 1,5-phosphomutase (reversible)
   Ribose-1-phosphate [cytoplasm] + 0.0309583 prot-A0A8B4BT22 [unknownCompartment3] → Ribose-5-phosphate [cytoplasm]
   Genes: SAMN02745208_01176

677. D-Ribose 1,5-phosphomutase
   Ribose-5-phosphate [cytoplasm] + 0.0309583 prot-A0A8B4BT22 [unknownCompartment3] → Ribose-1-phosphate [cytoplasm]
   Genes: SAMN02745208_01176

678. Adenosine:orthophosphate ribosyltransferase (reversible)
   Adenine [cytoplasm] + Ribose-1-phosphate [cytoplasm] + 0.000252302 prot-A0A8B4BTH8 [unknownCompartment3] → Adenosine [cytoplasm] + Phosphate [cytoplasm]
   Genes: SAMN02745208_01178

679. ATP:adenosine 5'-phosphotransferase
   ATP [cytoplasm] + Adenosine [cytoplasm] + 0.286797 prot-A0A8B4BWW2 [unknownCompartment3] → ADP [cytoplasm] + AMP [cytoplasm]
   Genes: SAMN02745208_02511

680. Adenosine:orthophosphate ribosyltransferase
   Adenosine [cytoplasm] + Phosphate [cytoplasm] + 0.00204767 prot-A0A8B4BTH8 [unknownCompartment3] → Adenine [cytoplasm] + Ribose-1-phosphate [cytoplasm]
   Genes: SAMN02745208_01178

681. Deoxyadenosine:orthophosphate ribosyltransferase (reversible)
   Adenine [cytoplasm] + deoxyribose-1-phosphate [cytoplasm] + 0.000252302 prot-A0A8B4BTH8 [unknownCompartment3] → Deoxyadenosine [cytoplasm] + Phosphate [cytoplasm]
   Genes: SAMN02745208_01178

682. ATP:deoxyadenosine 5-phosphotransferase
   ATP [cytoplasm] + Deoxyadenosine [cytoplasm] + 1.97658 prot-A0A8B4BWW2 [unknownCompartment3] → ADP [cytoplasm] + dAMP [cytoplasm]
   Genes: SAMN02745208_02511

683. Deoxyadenosine:orthophosphate ribosyltransferase
   Deoxyadenosine [cytoplasm] + Phosphate [cytoplasm] + 0.062187 prot-A0A8B4BTH8 [unknownCompartment3] → Adenine [cytoplasm] + deoxyribose-1-phosphate [cytoplasm]
   Genes: SAMN02745208_01178

684. deoxyuridine:orthophosphate 2-deoxy-D-ribosyltransferase (reversible)
   Uracil [cytoplasm] + deoxyribose-1-phosphate [cytoplasm] + 0.0188079 prot-A0A8B4BUE9 [unknownCompartment3] → Deoxyuridine [cytoplasm] + Phosphate [cytoplasm]
   Genes: SAMN02745208_01175

685. ATP:deoxyuridine 5-phosphotransferase
   ATP [cytoplasm] + Deoxyuridine [cytoplasm] + 1.16132 prot-A0A8B4BWR6 [unknownCompartment3] → ADP [cytoplasm] + dUMP [cytoplasm]
   Genes: SAMN02745208_02685

686. ATP:dUMP phosphotransferase
   ATP [cytoplasm] + dUMP [cytoplasm] + 0.177916 prot-A0A8B4BS27 [unknownCompartment3] → ADP [cytoplasm] + dUDP [cytoplasm]
   Genes: SAMN02745208_01048

687. ATP:dUMP phosphotransferase (reversible)
   ADP [cytoplasm] + dUDP [cytoplasm] + 0.177916 prot-A0A8B4BS27 [unknownCompartment3] → ATP [cytoplasm] + dUMP [cytoplasm]
   Genes: SAMN02745208_01048

688. 5,10-Methylenetetrahydrofolate:dUMP C-methyltransferase
   5-10-Methylenetetrahydrofolate [cytoplasm] + dUMP [cytoplasm] + 0.178374 prot-A0A8B4BQM7 [unknownCompartment3] → Dihydrofolate [cytoplasm] + dTMP [cytoplasm]
   Genes: SAMN02745208_00025

689. Dihydrofolate:NADP+ oxidoreductase
   Dihydrofolate [cytoplasm] + NADP [cytoplasm] + 0.0331392 prot-A0A8B4BRN4 [unknownCompartment3] → Folate [cytoplasm] + H+ [cytoplasm] + NADPH [cytoplasm]
   Genes: SAMN02745208_00024

690. Dihydrofolate:NADP+ oxidoreductase (reversible)
   Folate [cytoplasm] + H+ [cytoplasm] + NADPH [cytoplasm] + 0.0237143 prot-A0A8B4BRN4 [unknownCompartment3] → Dihydrofolate [cytoplasm] + NADP [cytoplasm]
   Genes: SAMN02745208_00024

691. ATP:dTMP phosphotransferase
   ATP [cytoplasm] + dTMP [cytoplasm] + 0.177916 prot-A0A8B4BS27 [unknownCompartment3] → ADP [cytoplasm] + dTDP [cytoplasm]
   Genes: SAMN02745208_01048

692. ATP:nucleoside-diphosphate phosphatransferase
   ATP [cytoplasm] + dTDP [cytoplasm] + 0.0022133 prot-A0A8B4BQQ2 [unknownCompartment3] → ADP [cytoplasm] + TTP [cytoplasm]
   Genes: SAMN02745208_00336

693. ATP:nucleoside-diphosphate phosphatransferase (reversible)
   ADP [cytoplasm] + TTP [cytoplasm] + 0.083904 prot-A0A8B4BQQ2 [unknownCompartment3] → ATP [cytoplasm] + dTDP [cytoplasm]
   Genes: SAMN02745208_00336

694. ATP:dTMP phosphotransferase (reversible)
   ADP [cytoplasm] + dTDP [cytoplasm] + 0.177916 prot-A0A8B4BS27 [unknownCompartment3] → ATP [cytoplasm] + dTMP [cytoplasm]
   Genes: SAMN02745208_01048

695. dTTP:cytidine 5-phosphotransferase
   Cytidine [cytoplasm] + TTP [cytoplasm] + 2.12856 prot-A0A8B4BUA5 [unknownCompartment3] → CMP [cytoplasm] + dTDP [cytoplasm]
   Genes: SAMN02745208_00810

696. dTTP:uridine 5-phosphotransferase
   TTP [cytoplasm] + Uridine [cytoplasm] + 2.12856 prot-A0A8B4BUA5 [unknownCompartment3] → UMP [cytoplasm] + dTDP [cytoplasm]
   Genes: SAMN02745208_00810

697. ATP:nucleoside-diphosphate phosphatransferase
   ATP [cytoplasm] + dUDP [cytoplasm] + 0.0022133 prot-A0A8B4BQQ2 [unknownCompartment3] → ADP [cytoplasm] + dUTP [cytoplasm]
   Genes: SAMN02745208_00336

698. dUTP nucleotidohydrolase
   H2O [cytoplasm] + dUTP [cytoplasm] + 0.0797837 prot-A0A8B4BVB2 [unknownCompartment3] → PPi [cytoplasm] + dUMP [cytoplasm]
   Genes: SAMN02745208_02147

699. ATP:nucleoside-diphosphate phosphatransferase (reversible)
   ADP [cytoplasm] + dUTP [cytoplasm] + 0.0022133 prot-A0A8B4BQQ2 [unknownCompartment3] → ATP [cytoplasm] + dUDP [cytoplasm]
   Genes: SAMN02745208_00336

700. dUTP:uridine 5-phosphotransferase
   Uridine [cytoplasm] + dUTP [cytoplasm] + 2.12856 prot-A0A8B4BUA5 [unknownCompartment3] → UMP [cytoplasm] + dUDP [cytoplasm]
   Genes: SAMN02745208_00810

701. deoxyuridine:orthophosphate 2-deoxy-D-ribosyltransferase
   Deoxyuridine [cytoplasm] + Phosphate [cytoplasm] + 0.519128 prot-A0A8B4BUE9 [unknownCompartment3] → Uracil [cytoplasm] + deoxyribose-1-phosphate [cytoplasm]
   Genes: SAMN02745208_01175

702. UMP:pyrophosphate phosphoribosyltransferase
   PRPP [cytoplasm] + Uracil [cytoplasm] + 0.920173 prot-A0A8B4BU90 [unknownCompartment3] → PPi [cytoplasm] + UMP [cytoplasm]
   Genes: SAMN02745208_01642

703. UMP:pyrophosphate phosphoribosyltransferase
   PRPP [cytoplasm] + Uracil [cytoplasm] + 1.04754 prot-A0A8B4BUV3 [unknownCompartment3] → PPi [cytoplasm] + UMP [cytoplasm]
   Genes: SAMN02745208_02002

704. Uridine:orthophosphate ribosyltransferase (reversible)
   Ribose-1-phosphate [cytoplasm] + Uracil [cytoplasm] + 0.0188079 prot-A0A8B4BUE9 [unknownCompartment3] → Phosphate [cytoplasm] + Uridine [cytoplasm]
   Genes: SAMN02745208_01175

705. ATP:uridine 5-phosphotransferase
   ATP [cytoplasm] + Uridine [cytoplasm] + 2.12856 prot-A0A8B4BUA5 [unknownCompartment3] → ADP [cytoplasm] + UMP [cytoplasm]
   Genes: SAMN02745208_00810

706. UTP:uridine 5-phosphotransferase
   UTP [cytoplasm] + Uridine [cytoplasm] + 2.12856 prot-A0A8B4BUA5 [unknownCompartment3] → UDP [cytoplasm] + UMP [cytoplasm]
   Genes: SAMN02745208_00810

707. GTP:uridine 5-phosphotransferase
   GTP [cytoplasm] + Uridine [cytoplasm] + 2.12856 prot-A0A8B4BUA5 [unknownCompartment3] → GDP [cytoplasm] + UMP [cytoplasm]
   Genes: SAMN02745208_00810

708. ITP:uridine 5-phosphotransferase
   ITP [cytoplasm] + Uridine [cytoplasm] + 2.12856 prot-A0A8B4BUA5 [unknownCompartment3] → IDP [cytoplasm] + UMP [cytoplasm]
   Genes: SAMN02745208_00810

709. ATP:nucleoside-diphosphate phosphatransferase
   ATP [cytoplasm] + IDP [cytoplasm] + 0.0022133 prot-A0A8B4BQQ2 [unknownCompartment3] → ADP [cytoplasm] + ITP [cytoplasm]
   Genes: SAMN02745208_00336

710. ATP:nucleoside-diphosphate phosphatransferase (reversible)
   ADP [cytoplasm] + ITP [cytoplasm] + 0.0022133 prot-A0A8B4BQQ2 [unknownCompartment3] → ATP [cytoplasm] + IDP [cytoplasm]
   Genes: SAMN02745208_00336

711. ITP:D-tagatose 6-phosphate 1-phosphotransferase (reversible)
   D-Tagatose-1-6-bisphosphate [cytoplasm] + IDP [cytoplasm] + 0.0266495 prot-A0A8B4BQN2 [unknownCompartment3] → D-Tagatose-6-phosphate [cytoplasm] + ITP [cytoplasm]
   Genes: SAMN02745208_00148

712. tagatose-6-phosphate kinase;6-phosphotagatose kinase;D-tagatose-6-phosphate kinase
   ATP [cytoplasm] + D-Tagatose-6-phosphate [cytoplasm] + 113.538 prot-A0A8B4BUC9 [unknownCompartment3] → ADP [cytoplasm] + D-Tagatose-1-6-bisphosphate [cytoplasm]
   Genes: SAMN02745208_01507

713. CTP:D-tagatose 6-phosphate 1-phosphotransferase (reversible)
   CDP [cytoplasm] + D-Tagatose-1-6-bisphosphate [cytoplasm] + 0.0266495 prot-A0A8B4BQN2 [unknownCompartment3] → CTP [cytoplasm] + D-Tagatose-6-phosphate [cytoplasm]
   Genes: SAMN02745208_00148

714. phosphopantothenate-cysteine ligase
   CTP [cytoplasm] + D-4-Phosphopantothenate [cytoplasm] + L-Cysteine [cytoplasm] + 4.1931 prot-A0A8B4BVJ0 [unknownCompartment3] → (R)-4-Phosphopantothenoyl-L-cysteine [cytoplasm] + CMP [cytoplasm] + PPi [cytoplasm]
   Genes: SAMN02745208_02223

715. N-[(R)-4-Phosphopantothenoyl]-L-cysteine carboxy-lyase
   (R)-4-Phosphopantothenoyl-L-cysteine [cytoplasm] + 4.1931 prot-A0A8B4BVJ0 [unknownCompartment3] → CO2 [cytoplasm] + Phosphopantetheine [cytoplasm]
   Genes: SAMN02745208_02223

716. ATP:pantetheine-4-phosphate adenylyltransferase
   ATP [cytoplasm] + Phosphopantetheine [cytoplasm] + 1.11655 prot-A0A8B4BQW5 [unknownCompartment3] → Dephospho-CoA [cytoplasm] + PPi [cytoplasm]
   Genes: SAMN02745208_00394

717. ATP:dephospho-CoA 3-phosphotransferase
   ATP [cytoplasm] + Dephospho-CoA [cytoplasm] + 129.019 prot-A0A8B4BVV5 [unknownCompartment3] → ADP [cytoplasm] + CoA [cytoplasm]
   Genes: SAMN02745208_02162

718. CTP:D-tagatose 6-phosphate 1-phosphotransferase
   CTP [cytoplasm] + D-Tagatose-6-phosphate [cytoplasm] + 0.0266495 prot-A0A8B4BQN2 [unknownCompartment3] → CDP [cytoplasm] + D-Tagatose-1-6-bisphosphate [cytoplasm]
   Genes: SAMN02745208_00148

719. 2-Deoxycytidine diphosphate:oxidized-thioredoxin 2-oxidoreductase
   CDP [cytoplasm] + Thioredoxin [cytoplasm] + 2.07862 prot-A0A8B4BSW8 [unknownCompartment3] → H2O [cytoplasm] + Thioredoxin-disulfide [cytoplasm] + dCDP [cytoplasm]
   Genes: SAMN02745208_01158

720. ATP:CMP phosphotransferase (reversible)
   ADP [cytoplasm] + dCDP [cytoplasm] + 0.0174309 prot-A0A8B4BT32 [unknownCompartment3] → ATP [cytoplasm] + dCMP [cytoplasm]
   Genes: SAMN02745208_00350

721. dCMP aminohydrolase
   H2O [cytoplasm] + dCMP [cytoplasm] + 0.00440119 prot-A0A8B4BSF0 [unknownCompartment3] → NH3 [cytoplasm] + dUMP [cytoplasm]
   Genes: SAMN02745208_00775

722. ATP:CMP phosphotransferase
   ATP [cytoplasm] + dCMP [cytoplasm] + 0.0978995 prot-A0A8B4BT32 [unknownCompartment3] → ADP [cytoplasm] + dCDP [cytoplasm]
   Genes: SAMN02745208_00350

723. ATP:nucleoside-diphosphate phosphatransferase
   ATP [cytoplasm] + dCDP [cytoplasm] + 0.0022133 prot-A0A8B4BQQ2 [unknownCompartment3] → ADP [cytoplasm] + dCTP [cytoplasm]
   Genes: SAMN02745208_00336

724. ATP:nucleoside-diphosphate phosphatransferase (reversible)
   ADP [cytoplasm] + dCTP [cytoplasm] + 0.0022133 prot-A0A8B4BQQ2 [unknownCompartment3] → ATP [cytoplasm] + dCDP [cytoplasm]
   Genes: SAMN02745208_00336

725. dCTP:uridine 5-phosphotransferase
   Uridine [cytoplasm] + dCTP [cytoplasm] + 2.12856 prot-A0A8B4BUA5 [unknownCompartment3] → UMP [cytoplasm] + dCDP [cytoplasm]
   Genes: SAMN02745208_00810

726. dCTP:cytidine 5-phosphotransferase
   Cytidine [cytoplasm] + dCTP [cytoplasm] + 2.12856 prot-A0A8B4BUA5 [unknownCompartment3] → CMP [cytoplasm] + dCDP [cytoplasm]
   Genes: SAMN02745208_00810

727. ATP:deoxycitidine 5'-phosphotransferase (reversible)
   ADP [cytoplasm] + dCMP [cytoplasm] + 9.34014e-05 prot-A0A8B4BWW2 [unknownCompartment3] → ATP [cytoplasm] + Deoxycytidine [cytoplasm]
   Genes: SAMN02745208_02511

728. ATP:deoxycitidine 5'-phosphotransferase
   ATP [cytoplasm] + Deoxycytidine [cytoplasm] + 9.34014e-05 prot-A0A8B4BWW2 [unknownCompartment3] → ADP [cytoplasm] + dCMP [cytoplasm]
   Genes: SAMN02745208_02511

729. Deoxycytidine aminohydrolase
   Deoxycytidine [cytoplasm] + H2O [cytoplasm] + 0.829051 prot-A0A8B4BV52 [unknownCompartment3] → Deoxyuridine [cytoplasm] + NH3 [cytoplasm]
   Genes: SAMN02745208_01173

730. 2-Deoxycytidine diphosphate:oxidized-thioredoxin 2-oxidoreductase
   CDP [cytoplasm] + Thioredoxin [cytoplasm] + 1.83917 prot-A0A8B4BSZ0 [unknownCompartment3] → H2O [cytoplasm] + Thioredoxin-disulfide [cytoplasm] + dCDP [cytoplasm]
   Genes: SAMN02745208_00969

731. 2-Deoxycytidine diphosphate:oxidized-thioredoxin 2-oxidoreductase
   CDP [cytoplasm] + Thioredoxin [cytoplasm] + 0.861434 prot-A0A8B4BSK6 [unknownCompartment3] → H2O [cytoplasm] + Thioredoxin-disulfide [cytoplasm] + dCDP [cytoplasm]
   Genes: SAMN02745208_00967

732. UTP:D-tagatose 6-phosphate 1-phosphotransferase (reversible)
   D-Tagatose-1-6-bisphosphate [cytoplasm] + UDP [cytoplasm] + 0.0266495 prot-A0A8B4BQN2 [unknownCompartment3] → D-Tagatose-6-phosphate [cytoplasm] + UTP [cytoplasm]
   Genes: SAMN02745208_00148

733. UTP:D-tagatose 6-phosphate 1-phosphotransferase
   D-Tagatose-6-phosphate [cytoplasm] + UTP [cytoplasm] + 0.0266495 prot-A0A8B4BQN2 [unknownCompartment3] → D-Tagatose-1-6-bisphosphate [cytoplasm] + UDP [cytoplasm]
   Genes: SAMN02745208_00148

734. ITP:D-tagatose 6-phosphate 1-phosphotransferase
   D-Tagatose-6-phosphate [cytoplasm] + ITP [cytoplasm] + 0.0266495 prot-A0A8B4BQN2 [unknownCompartment3] → D-Tagatose-1-6-bisphosphate [cytoplasm] + IDP [cytoplasm]
   Genes: SAMN02745208_00148

735. UTP:alpha-D-glucose-1-phosphate uridylyltransferase
   Glucose-1-phosphate [cytoplasm] + UTP [cytoplasm] + 0.0997313 prot-A0A8B4BT40 [unknownCompartment3] → PPi [cytoplasm] + UDP-glucose [cytoplasm]
   Genes: SAMN02745208_01428

736. UDP_glucose:NAD+ oxidoreductase
   H2O [cytoplasm] + 2 NAD [cytoplasm] + UDP-glucose [cytoplasm] + 0.155287 prot_standard [unknownCompartment3] → 2 H+ [cytoplasm] + 2 NADH [cytoplasm] + UDP-glucuronate [cytoplasm]

737. UDP_glucose:NAD+ oxidoreductase (reversible)
   2 H+ [cytoplasm] + 2 NADH [cytoplasm] + UDP-glucuronate [cytoplasm] + 0.155287 prot_standard [unknownCompartment3] → H2O [cytoplasm] + 2 NAD [cytoplasm] + UDP-glucose [cytoplasm]

738. UDP_glucose 4-epimerase
   UDP-glucose [cytoplasm] + 4.34813 prot-A0A8B4BW79 [unknownCompartment3] → UDP-galactose [cytoplasm]
   Genes: SAMN02745208_02173

739. UDP_glucose 4-epimerase (reversible)
   UDP-galactose [cytoplasm] + 4.34813 prot-A0A8B4BW79 [unknownCompartment3] → UDP-glucose [cytoplasm]
   Genes: SAMN02745208_02173

740. UDP-glucose:alpha-D-galactose-1-phosphate uridylyltransferase
   Galactose-1-phosphate [cytoplasm] + UDP-glucose [cytoplasm] + 0.0158564 prot-A0A8B4BVW7 [unknownCompartment3] → Glucose-1-phosphate [cytoplasm] + UDP-galactose [cytoplasm]
   Genes: SAMN02745208_02172

741. UTP:alpha-D-glucose-1-phosphate uridylyltransferase
   Glucose-1-phosphate [cytoplasm] + UTP [cytoplasm] + 0.0995886 prot-A0A8B4BTF9 [unknownCompartment3] → PPi [cytoplasm] + UDP-glucose [cytoplasm]
   Genes: SAMN02745208_01350

742. UDP-glucose:alpha-D-galactose-1-phosphate uridylyltransferase (reversible)
   Glucose-1-phosphate [cytoplasm] + UDP-galactose [cytoplasm] + 0.0553013 prot-A0A8B4BVW7 [unknownCompartment3] → Galactose-1-phosphate [cytoplasm] + UDP-glucose [cytoplasm]
   Genes: SAMN02745208_02172

743. UTP:alpha-D-hexose-1-phosphate uridylyltransferase
   Galactose-1-phosphate [cytoplasm] + UTP [cytoplasm] + 2.82567 prot-A0A8B4BVW7 [unknownCompartment3] → PPi [cytoplasm] + UDP-galactose [cytoplasm]
   Genes: SAMN02745208_02172

744. UTP:alpha-D-hexose-1-phosphate uridylyltransferase (reversible)
   PPi [cytoplasm] + UDP-galactose [cytoplasm] + 3.39198 prot-A0A8B4BVW7 [unknownCompartment3] → Galactose-1-phosphate [cytoplasm] + UTP [cytoplasm]
   Genes: SAMN02745208_02172

745. R0072
   Galactose-1-phosphate [cytoplasm] + H2O [cytoplasm] + 0.155287 prot_standard [unknownCompartment3] → Galactose [cytoplasm] + Phosphate [cytoplasm]

746. ATP:D-galactose 1-phosphotransferase
   ATP [cytoplasm] + Galactose [cytoplasm] + 0.083476 prot-A0A8B4BVR5 [unknownCompartment3] → ADP [cytoplasm] + Galactose-1-phosphate [cytoplasm]
   Genes: SAMN02745208_02174

747. lactose/raffinose/galactose permease (reversible)
   Galactose [cytoplasm] + H+ [cytoplasm] + 0.299304 prot-A0A8B4BZS2 [unknownCompartment3] → Galactose [extracellular] + H+ [extracellular]
   Genes: SAMN02745208_02960

748. lactose/raffinose/galactose permease
   Galactose [extracellular] + H+ [extracellular] + 0.299304 prot-A0A8B4BZS2 [unknownCompartment3] → Galactose [cytoplasm] + H+ [cytoplasm]
   Genes: SAMN02745208_02960

749. ATP:nucleoside-diphosphate phosphatransferase (reversible)
   ADP [cytoplasm] + UTP [cytoplasm] + 0.0022133 prot-A0A8B4BQQ2 [unknownCompartment3] → ATP [cytoplasm] + UDP [cytoplasm]
   Genes: SAMN02745208_00336

750. UTP:cytidine 5-phosphotransferase
   Cytidine [cytoplasm] + UTP [cytoplasm] + 2.12856 prot-A0A8B4BUA5 [unknownCompartment3] → CMP [cytoplasm] + UDP [cytoplasm]
   Genes: SAMN02745208_00810

751. UTP:ammonia ligase(ADP-forming)
   ATP [cytoplasm] + NH3 [cytoplasm] + UTP [cytoplasm] + 1.18508 prot-A0A8B4BUX4 [unknownCompartment3] → ADP [cytoplasm] + CTP [cytoplasm] + Phosphate [cytoplasm]
   Genes: SAMN02745208_01851

752. Ribonucleotide reductase: UTP
   Thioredoxin [cytoplasm] + UTP [cytoplasm] + 1233.28 prot-A0A8B4BXV7 [unknownCompartment3] → H2O [cytoplasm] + Thioredoxin-disulfide [cytoplasm] + dUTP [cytoplasm]
   Genes: SAMN02745208_02823

753. ATP:alpha-D-glucose-1-phosphate adenyltransferase
   ATP [cytoplasm] + Glucose-1-phosphate [cytoplasm] + 0.0313033 prot-A0A8B4BV54 [unknownCompartment3] → ADPglucose [cytoplasm] + PPi [cytoplasm]
   Genes: SAMN02745208_02084

754. ATP:alpha-D-glucose-1-phosphate adenyltransferase (reversible)
   ADPglucose [cytoplasm] + PPi [cytoplasm] + 0.0313033 prot-A0A8B4BV54 [unknownCompartment3] → ATP [cytoplasm] + Glucose-1-phosphate [cytoplasm]
   Genes: SAMN02745208_02084

755. ATP:alpha-D-glucose-1-phosphate adenyltransferase
   ATP [cytoplasm] + Glucose-1-phosphate [cytoplasm] + 0.0323844 prot-A0A8B4BWJ2 [unknownCompartment3] → ADPglucose [cytoplasm] + PPi [cytoplasm]
   Genes: SAMN02745208_02085

756. ATP:alpha-D-glucose-1-phosphate adenyltransferase (reversible)
   ADPglucose [cytoplasm] + PPi [cytoplasm] + 0.0323844 prot-A0A8B4BWJ2 [unknownCompartment3] → ATP [cytoplasm] + Glucose-1-phosphate [cytoplasm]
   Genes: SAMN02745208_02085

757. alpha,alpha-Trehalose:orthophosphate beta-D-glucosyltransferase (reversible)
   Glucose [cytoplasm] + Glucose-1-phosphate [cytoplasm] + 0.0366616 prot-A0A8B4BT54 [unknownCompartment3] → Phosphate [cytoplasm] + Trehalose [cytoplasm]
   Genes: SAMN02745208_01238

758. alpha,alpha-Trehalose:orthophosphate beta-D-glucosyltransferase
   Phosphate [cytoplasm] + Trehalose [cytoplasm] + 0.120983 prot-A0A8B4BT54 [unknownCompartment3] → Glucose [cytoplasm] + Glucose-1-phosphate [cytoplasm]
   Genes: SAMN02745208_01238

759. beta-D-Glucose 1-phosphate 1,6-phosphomutase
   Glucose-1-phosphate [cytoplasm] + 0.0394962 prot-A0A8B4BWW6 [unknownCompartment3] → Glucose-6-phosphate [cytoplasm]
   Genes: SAMN02745208_02244

760. D-Glucose-6-phosphate:NADP+ 1-oxoreductase
   Glucose-6-phosphate [cytoplasm] + NADP [cytoplasm] + 0.00198118 prot-A0A8B4BU37 [unknownCompartment3] → 6-Phospho-D-glucono-1-5-lactone [cytoplasm] + H+ [cytoplasm] + NADPH [cytoplasm]
   Genes: SAMN02745208_01422

761. 6-Phospho-D-glucono-1,5-lactone lactonohydrolase
   6-Phospho-D-glucono-1-5-lactone [cytoplasm] + H2O [cytoplasm] + 0.00309607 prot-A0A8B4BT21 [unknownCompartment3] → 6-Phospho-D-gluconate [cytoplasm]
   Genes: SAMN02745208_01374

762. ATP:D-Gluconate 6-phosphotransferase (reversible)
   6-Phospho-D-gluconate [cytoplasm] + ADP [cytoplasm] + 1.67342 prot-A0A8B4BSZ9 [unknownCompartment3] → ATP [cytoplasm] + D-Gluconate [cytoplasm]
   Genes: SAMN02745208_00980

763. ATP:D-Gluconate 6-phosphotransferase
   ATP [cytoplasm] + D-Gluconate [cytoplasm] + 1.67342 prot-A0A8B4BSZ9 [unknownCompartment3] → 6-Phospho-D-gluconate [cytoplasm] + ADP [cytoplasm]
   Genes: SAMN02745208_00980

764. 6-Phospho-D-gluconate:NADP+ 2-oxidoreductase (decarboxylating)
   6-Phospho-D-gluconate [cytoplasm] + NADP [cytoplasm] + 0.198699 prot-A0A8B4BZ58 [unknownCompartment3] → CO2 [cytoplasm] + D-Ribulose5-phosphate [cytoplasm] + H+ [cytoplasm] + NADPH [cytoplasm]
   Genes: SAMN02745208_02249

765. D-arabinose-5-phosphate aldose-ketose-isomerase (reversible)
   D-Ribulose5-phosphate [cytoplasm] + 0.038341 prot-A0A8B4BW39 [unknownCompartment3] → D-Arabinose5-phosphate [cytoplasm]
   Genes: SAMN02745208_01242

766. D-arabinose-5-phosphate aldose-ketose-isomerase
   D-Arabinose5-phosphate [cytoplasm] + 0.038341 prot-A0A8B4BW39 [unknownCompartment3] → D-Ribulose5-phosphate [cytoplasm]
   Genes: SAMN02745208_01242

767. 3,4-Dihydroxy-2-butanone 4-phosphate synthase
   D-Ribulose5-phosphate [cytoplasm] + 1.73286 prot-A0A8B4BWN7 [unknownCompartment3] → 3-4-dihydroxy-2-butanone4-phosphate [cytoplasm] + Formate [cytoplasm]
   Genes: SAMN02745208_01806

768. 6,7-Dimethyl-8-(1-D-ribityl)lumazine:6,7-dimethyl-8-(1-D-ribityl)
   3-4-dihydroxy-2-butanone4-phosphate [cytoplasm] + 4-1-D-Ribitylamino-5-aminouracil [cytoplasm] + 59.989 prot-A0A8B4BUH9 [unknownCompartment3] → 6-7-Dimethyl-8-1-D-ribityllumazine [cytoplasm] + 2 H2O [cytoplasm] + Phosphate [cytoplasm]
   Genes: SAMN02745208_01805

769. 6,7-Dimethyl-8-(1-D-ribityl)lumazine:6,7-dimethyl-8-(1-D-ribityl)
   2 6-7-Dimethyl-8-1-D-ribityllumazine [cytoplasm] + 3.19458 prot-A0A8B4BUA8 [unknownCompartment3] → 4-1-D-Ribitylamino-5-aminouracil [cytoplasm] + riboflavin [cytoplasm]
   Genes: SAMN02745208_01807

770. ATP:riboflavin 5-phosphotransferase
   ATP [cytoplasm] + riboflavin [cytoplasm] + 1.47565 prot-A0A8B4BRT3 [unknownCompartment3] → ADP [cytoplasm] + FMN [cytoplasm]
   Genes: SAMN02745208_00085

771. ATP:FMN adenylyltransferase
   ATP [cytoplasm] + FMN [cytoplasm] + 4.89199 prot-A0A8B4BRT3 [unknownCompartment3] → FAD [cytoplasm] + PPi [cytoplasm]
   Genes: SAMN02745208_00085

772. FMNH2:NADP+ oxidoreductase
   FMN [cytoplasm] + H+ [cytoplasm] + NADPH [cytoplasm] + 0.167206 prot-A0A8B4BRW4 [unknownCompartment3] → FMNH2 [cytoplasm] + NADP [cytoplasm]
   Genes: SAMN02745208_01059

773. methanesulfonate monooxygenase
   FMNH2 [cytoplasm] + Methanesulfonic-acid [cytoplasm] + O2 [cytoplasm] + 0.355612 prot-A0A8B4BSX9 [unknownCompartment3] → FMN [cytoplasm] + Formaldehyde [cytoplasm] + H+ [cytoplasm] + H2O [cytoplasm] + Sulfite [cytoplasm]
   Genes: SAMN02745208_01169

774. FMNH2:NADP+ oxidoreductase
   FMN [cytoplasm] + H+ [cytoplasm] + NADPH [cytoplasm] + 0.158905 prot-A0A8B4BT12 [unknownCompartment3] → FMNH2 [cytoplasm] + NADP [cytoplasm]
   Genes: SAMN02745208_01166

775. FMNH2:NADP+ oxidoreductase
   FMN [cytoplasm] + H+ [cytoplasm] + NADPH [cytoplasm] + 0.175163 prot-A0A8B4BXW1 [unknownCompartment3] → FMNH2 [cytoplasm] + NADP [cytoplasm]
   Genes: SAMN02745208_02694

776. FMNH2:NADP+ oxidoreductase
   FMN [cytoplasm] + H+ [cytoplasm] + NADPH [cytoplasm] + 0.228227 prot-A0A8B4BTS3 [unknownCompartment3] → FMNH2 [cytoplasm] + NADP [cytoplasm]
   Genes: SAMN02745208_00896

777. 6,7-Dimethyl-8-(1-D-ribityl)lumazine:6,7-dimethyl-8-(1-D-ribityl) (reversible)
   6-7-Dimethyl-8-1-D-ribityllumazine [cytoplasm] + 2 H2O [cytoplasm] + Phosphate [cytoplasm] + 59.989 prot-A0A8B4BUH9 [unknownCompartment3] → 3-4-dihydroxy-2-butanone4-phosphate [cytoplasm] + 4-1-D-Ribitylamino-5-aminouracil [cytoplasm]
   Genes: SAMN02745208_01805

778. Formate:NAD+ oxidoreductase
   Formate [cytoplasm] + NAD [cytoplasm] + 2.05494 prot-A0A8B4BS70 [unknownCompartment3] → CO2 [cytoplasm] + H+ [cytoplasm] + NADH [cytoplasm]
   Genes: SAMN02745208_01101

779. Formate:NAD+ oxidoreductase
   Formate [cytoplasm] + NAD [cytoplasm] + 2.1145 prot-A0A8B4BQY1 [unknownCompartment3] → CO2 [cytoplasm] + H+ [cytoplasm] + NADH [cytoplasm]
   Genes: SAMN02745208_00187

780. Acetyl-CoA:formate C-acetyltransferase (reversible)
   Formate [cytoplasm] + Propanoyl-CoA [cytoplasm] + 5.48165 prot-A0A8B4BS37 [unknownCompartment3] → 2-Oxobutyrate [cytoplasm] + CoA [cytoplasm]
   Genes: SAMN02745208_01061

781. Acetyl-CoA:formate C-acetyltransferase
   2-Oxobutyrate [cytoplasm] + CoA [cytoplasm] + 1.85434 prot-A0A8B4BS37 [unknownCompartment3] → Formate [cytoplasm] + Propanoyl-CoA [cytoplasm]
   Genes: SAMN02745208_01061

782. Formamidopyrimidine nucleoside triphosphate 7,8-8,9-dihydrolase (reversible)
   2-5-Diaminopyrimidine-nucleoside-triphosphate [cytoplasm] + Formate [cytoplasm] + 174.751 prot-A0A8B4BTN5 [unknownCompartment3] → Formamidopyrimidine-nucleoside-triphosphate [cytoplasm] + H2O [cytoplasm]
   Genes: SAMN02745208_00621

783. Formamidopyrimidine nucleoside triphosphate 7,8-8,9-dihydrolase
   Formamidopyrimidine-nucleoside-triphosphate [cytoplasm] + H2O [cytoplasm] + 174.751 prot-A0A8B4BTN5 [unknownCompartment3] → 2-5-Diaminopyrimidine-nucleoside-triphosphate [cytoplasm] + Formate [cytoplasm]
   Genes: SAMN02745208_00621

784. GTP 7,8-8,9-dihydrolase
   2-5-Diaminopyrimidine-nucleoside-triphosphate [cytoplasm] + 174.751 prot-A0A8B4BTN5 [unknownCompartment3] → 2-5-Diamino-6-(5-triphosphoryl-3-4-trihydroxy-2-oxopentyl)-amino-4-oxopyrimidine [cytoplasm]
   Genes: SAMN02745208_00621

785. 2-Amino-4-hydroxy-6-(erythro-1,2,3-trihydroxypropyl)
   2-5-Diamino-6-(5-triphosphoryl-3-4-trihydroxy-2-oxopentyl)-amino-4-oxopyrimidine [cytoplasm] + 174.751 prot-A0A8B4BTN5 [unknownCompartment3] → 7-8-Dihydroneopterin-3-triphosphate [cytoplasm] + H2O [cytoplasm]
   Genes: SAMN02745208_00621

786. 2-Amino-4-hydroxy-6-(erythro-1,2,3-trihydroxypropyl)
   7-8-Dihydroneopterin-3-triphosphate [cytoplasm] + 3 H2O [cytoplasm] + 0.000438133 prot-A0A8B4BVJ4 [unknownCompartment3] → Dihydroneopterin [cytoplasm] + 3 Phosphate [cytoplasm]
   Genes: SAMN02745208_02067

787. 2-Amino-4-hydroxy-6-(D-erythro-1,2,3-trihydroxypropyl)-7,8-
   Dihydroneopterin [cytoplasm] + 43.0524 prot-A0A8B4BT19 [unknownCompartment3] → 6-hydroxymethyl-dihydropterin [cytoplasm] + Glycolaldehyde [cytoplasm]
   Genes: SAMN02745208_01001

788. 2-Amino-4-hydroxy-6-hydroxymethyl-7,8-dihydropteridine:4-
   4-Aminobenzoate [cytoplasm] + 6-hydroxymethyl-dihydropterin [cytoplasm] + 76.552 prot-A0A8B4BSH4 [unknownCompartment3] → Dihydropteroate [cytoplasm] + H2O [cytoplasm]
   Genes: SAMN02745208_01002

789. ATP:2-amino-4-hydroxy-6-hydroxymethyl-7,8-dihydropteridine
   6-hydroxymethyl-dihydropterin [cytoplasm] + ATP [cytoplasm] + 31.8971 prot-A0A8B4BSH0 [unknownCompartment3] → 7-8-Dihydropterin-pyrophosphate [cytoplasm] + AMP [cytoplasm]
   Genes: SAMN02745208_01000

790. 2-Amino-4-hydroxy-6-hydroxymethyl-7,8-dihydropteridine-
   4-Aminobenzoate [cytoplasm] + 7-8-Dihydropterin-pyrophosphate [cytoplasm] + 76.552 prot-A0A8B4BSH4 [unknownCompartment3] → Dihydropteroate [cytoplasm] + PPi [cytoplasm]
   Genes: SAMN02745208_01002

791. GTP 7,8-8,9-dihydrolase (reversible)
   2-5-Diamino-6-(5-triphosphoryl-3-4-trihydroxy-2-oxopentyl)-amino-4-oxopyrimidine [cytoplasm] + 174.751 prot-A0A8B4BTN5 [unknownCompartment3] → 2-5-Diaminopyrimidine-nucleoside-triphosphate [cytoplasm]
   Genes: SAMN02745208_00621

792. NADP-dependent formate dehydrogenase
   Formate [cytoplasm] + NADP [cytoplasm] + 0.831207 prot-A0A8B4BUM6 [unknownCompartment3] → CO2 [cytoplasm] + H+ [cytoplasm] + NADPH [cytoplasm]
   Genes: SAMN02745208_01810

793. acetyl-CoA:phosphate acetyltransferase
   Phosphate [cytoplasm] + Propanoyl-CoA [cytoplasm] + 0.00649593 prot-A0A8B4BUC8 [unknownCompartment3] → CoA [cytoplasm] + Propanoyl-phosphate [cytoplasm]
   Genes: SAMN02745208_01828

794. acetyl-CoA:phosphate acetyltransferase (reversible)
   CoA [cytoplasm] + Propanoyl-phosphate [cytoplasm] + 0.00187744 prot-A0A8B4BUC8 [unknownCompartment3] → Phosphate [cytoplasm] + Propanoyl-CoA [cytoplasm]
   Genes: SAMN02745208_01828

795. 2-Methyl-3-oxopropanoate:NAD+ oxidoreductase (CoA-propanoylating) (reversible)
   CO2 [cytoplasm] + H+ [cytoplasm] + NADH [cytoplasm] + Propanoyl-CoA [cytoplasm] + 0.155287 prot_standard [unknownCompartment3] → 2-Methyl-3-oxopropanoate [cytoplasm] + CoA [cytoplasm] + NAD [cytoplasm]

796. 2-Methyl-3-oxopropanoate:NAD+ oxidoreductase (CoA-propanoylating)
   2-Methyl-3-oxopropanoate [cytoplasm] + CoA [cytoplasm] + NAD [cytoplasm] + 0.155287 prot_standard [unknownCompartment3] → CO2 [cytoplasm] + H+ [cytoplasm] + NADH [cytoplasm] + Propanoyl-CoA [cytoplasm]

797. 2-methylcitrate synthase
   H2O [cytoplasm] + Oxaloacetate [cytoplasm] + Propanoyl-CoA [cytoplasm] + 0.506775 prot-A0A8B4BSX4 [unknownCompartment3] → 2-Methylcitrate [cytoplasm] + CoA [cytoplasm]
   Genes: SAMN02745208_01366

798. 2-methylcitrate dehydratase
   2-Methylcitrate [cytoplasm] + 9.47863 prot-A0A8B4BVL7 [unknownCompartment3] → H2O [cytoplasm] + cis-2-Methylaconitate [cytoplasm]
   Genes: SAMN02745208_01365

799. 2-methylcitrate dehydratase (reversible)
   H2O [cytoplasm] + cis-2-Methylaconitate [cytoplasm] + 6.48974 prot-A0A8B4BVL7 [unknownCompartment3] → 2-Methylcitrate [cytoplasm]
   Genes: SAMN02745208_01365

800. 2-methylcitrate synthase
   H2O [cytoplasm] + Oxaloacetate [cytoplasm] + Propanoyl-CoA [cytoplasm] + 0.500785 prot-A0A8B4BQ77 [unknownCompartment3] → 2-Methylcitrate [cytoplasm] + CoA [cytoplasm]
   Genes: SAMN02745208_00144

801. propanoyl-CoA:carbon-dioxide ligase (ADP-forming)
   ATP [cytoplasm] + H2CO3 [cytoplasm] + Propanoyl-CoA [cytoplasm] + 6.87042 prot-A0A8B4BWZ9 [unknownCompartment3] → ADP [cytoplasm] + Methylmalonyl-CoA [cytoplasm] + Phosphate [cytoplasm]
   Genes: SAMN02745208_01529

802. (R)-Methylmalonyl-CoA CoA-carbonylmutase
   Methylmalonyl-CoA [cytoplasm] + 0.00958284 prot-A0A8B4BWR9 [unknownCompartment3] → Succinyl-CoA [cytoplasm]
   Genes: SAMN02745208_01847

803. (R)-Methylmalonyl-CoA CoA-carbonylmutase (reversible)
   Succinyl-CoA [cytoplasm] + 0.0564988 prot-A0A8B4BWR9 [unknownCompartment3] → Methylmalonyl-CoA [cytoplasm]
   Genes: SAMN02745208_01847

804. propanoyl-CoA:carbon-dioxide ligase (ADP-forming) (reversible)
   ADP [cytoplasm] + Methylmalonyl-CoA [cytoplasm] + Phosphate [cytoplasm] + 4.80449 prot-A0A8B4BWZ9 [unknownCompartment3] → ATP [cytoplasm] + H2CO3 [cytoplasm] + Propanoyl-CoA [cytoplasm]
   Genes: SAMN02745208_01529

805. Carbon-dioxide:L-glutamine amido-ligase (ADP-forming,
   2 ATP [cytoplasm] + H2CO3 [cytoplasm] + H2O [cytoplasm] + L-Glutamine [cytoplasm] + 0.0041746 prot-A0A8B4BTT0 [unknownCompartment3] + 0.0122691 prot-A0A8B4BW83 [unknownCompartment3] → 2 ADP [cytoplasm] + Carbamoylphosphate [cytoplasm] + L-Glutamate [cytoplasm] + Phosphate [cytoplasm]
   Genes: SAMN02745208_01636 and SAMN02745208_01637

806. glutamyl-tRNA reductase
   ATP [cytoplasm] + H+ [cytoplasm] + L-Glutamate [cytoplasm] + NADPH [cytoplasm] + 89.8759 prot-A0A8B4BTV6 [unknownCompartment3] → AMP [cytoplasm] + L-Glutamate1-semialdehyde [cytoplasm] + NADP [cytoplasm] + PPi [cytoplasm]
   Genes: SAMN02745208_01604

807. (S)-4-Amino-5-oxopentanoate 4,5-aminomutase (reversible)
   L-Glutamate1-semialdehyde [cytoplasm] + 13.5216 prot-A0A8B4BU69 [unknownCompartment3] → 5-Aminolevulinate [cytoplasm]
   Genes: SAMN02745208_01609

808. 5-Aminolevulinate hydro-lyase(adding 5-aminolevulinate and
   2 5-Aminolevulinate [cytoplasm] + 0.624862 prot-A0A8B4BU51 [unknownCompartment3] → 2 H2O [cytoplasm] + Porphobilinogen [cytoplasm]
   Genes: SAMN02745208_01608

809. Porphobilinogen ammonia-lyase (polymerizing)
   H2O [cytoplasm] + 4 Porphobilinogen [cytoplasm] + 37.0478 prot-A0A8B4BTN8 [unknownCompartment3] → Hydroxymethylbilane [cytoplasm] + 4 NH3 [cytoplasm]
   Genes: SAMN02745208_01606

810. Hydroxymethylbilane hydro-lyase(cyclizing)
   Hydroxymethylbilane [cytoplasm] + 0.00883458 prot-A0A8B4BVF5 [unknownCompartment3] → H2O [cytoplasm] + UroporphyrinogenIII [cytoplasm]
   Genes: SAMN02745208_01607

811. S-Adenosyl-L-methionine:uroporphyrin-III C-methyltransferase
   2 S-Adenosyl-L-methionine [cytoplasm] + UroporphyrinogenIII [cytoplasm] + 0.199247 prot-A0A8B4BUR3 [unknownCompartment3] → Precorrin-2 [cytoplasm] + 2 S-Adenosyl-homocysteine [cytoplasm]
   Genes: SAMN02745208_01861

812. S-Adenosyl-L-methionine:uroporphyrin-III C-methyltransferase
   NAD [cytoplasm] + Precorrin-2 [cytoplasm] + 0.721525 prot-A0A8B4BVD9 [unknownCompartment3] → H+ [cytoplasm] + NADH [cytoplasm] + Sirohydrochlorin [cytoplasm]
   Genes: SAMN02745208_01863

813. S-Adenosyl-L-methionine:uroporphyrin-III C-methyltransferase
   Fe2+ [cytoplasm] + Sirohydrochlorin [cytoplasm] + 30.3246 prot-A0A8B4BUY4 [unknownCompartment3] → 2 H+ [cytoplasm] + Siroheme [cytoplasm]
   Genes: SAMN02745208_01862

814. S-Adenosyl-L-methionine:uroporphyrin-III C-methyltransferase
   Fe2+ [cytoplasm] + Sirohydrochlorin [cytoplasm] + 14.625 prot-A0A8B4BVD9 [unknownCompartment3] → 2 H+ [cytoplasm] + Siroheme [cytoplasm]
   Genes: SAMN02745208_01863

815. S-Adenosyl-L-methionine:uroporphyrin-III C-methyltransferase (reversible)
   H+ [cytoplasm] + NADH [cytoplasm] + Sirohydrochlorin [cytoplasm] + 14.625 prot-A0A8B4BVD9 [unknownCompartment3] → NAD [cytoplasm] + Precorrin-2 [cytoplasm]
   Genes: SAMN02745208_01863

816. Uroporphyrinogen-III carboxy-lyase
   UroporphyrinogenIII [cytoplasm] + 34.4751 prot-A0A8B4BRP6 [unknownCompartment3] → 4 CO2 [cytoplasm] + CoproporphyrinogenIII [cytoplasm]
   Genes: SAMN02745208_00517

817. Coproporphyrinogen:oxygen oxidoreductase(decarboxylating)
   CoproporphyrinogenIII [cytoplasm] + O2 [cytoplasm] + 0.754774 prot-A0A8B4BUQ4 [unknownCompartment3] → 2 CO2 [cytoplasm] + 2 H2O [cytoplasm] + ProtoporphyrinogenIX [cytoplasm]
   Genes: SAMN02745208_00767

818. Protoporphyrinogen-IX:oxygen oxidoreductase
   3 O2 [cytoplasm] + ProtoporphyrinogenIX [cytoplasm] + 1.00049 prot-A0A8B4BWN6 [unknownCompartment3] → 3 H2O2 [cytoplasm] + Protoporphyrin [cytoplasm]
   Genes: SAMN02745208_02436

819. Protoporphyrin ferro-lyase
   Fe2+ [cytoplasm] + Protoporphyrin [cytoplasm] + 33.1657 prot-A0A8B4BR86 [unknownCompartment3] → 2 H+ [cytoplasm] + heme [cytoplasm]
   Genes: SAMN02745208_00516

820. protoheme IX farnesyltransferase
   Farnesyldiphosphate [cytoplasm] + H2O [cytoplasm] + heme [cytoplasm] + 0.194859 prot-A0A8B4BT93 [unknownCompartment3] → PPi [cytoplasm] + Heme O C49H56FeN4O5 [cytoplasm]
   Genes: SAMN02745208_00411

821. Protoporphyrinogen-IX:oxygen oxidoreductase
   3 O2 [cytoplasm] + ProtoporphyrinogenIX [cytoplasm] + 1.02851 prot-A0A8B4BRK1 [unknownCompartment3] → 3 H2O2 [cytoplasm] + Protoporphyrin [cytoplasm]
   Genes: SAMN02745208_00515